D-Glutamine and D-glutamate metabolism in Aurantiacibacter gangjinensis
Subsystem of KBase model GCF_001886695.1, a genome-scale metabolic model of Aurantiacibacter gangjinensis. It holds 3 reactions and 4 genes.
The model file names no subsystems; reactions are grouped by the subsystem or pathway that their identifiers have in BiGG, VMH, KEGG or MetaCyc, so a group may be only a fragment of its pathway.

reaction | equation | compartment | EC | gene rule | PMID
UDP-N-acetylmuramate:L-alanine ligase (ADP-forming) | ATP + L-Alanine + UDP-MurNAc -> ADP + Phosphate + H+ + UDP-N-acetylmuramoyl-L-alanine | cytosol | 6.3.2.8 | BMF35_RS00880 and BMF35_RS08360 | -
UDP-N-acetylmuramoyl-L-alanine:D-glutamate ligase(ADP-forming) | ATP + D-Glutamate + UDP-N-acetylmuramoyl-L-alanine -> ADP + Phosphate + H+ + UDP-N-acetylmuramoyl-L-alanyl-D-glutamate | cytosol | 6.3.2.9 | BMF35_RS00895 | -
glutamate racemase | L-Glutamate <-> D-Glutamate | cytosol | 5.1.1.3 | BMF35_RS10675 | -

Genes: BMF35_RS00880, BMF35_RS08360, BMF35_RS00895, BMF35_RS10675